Glutamate metabolism in Staphylococcus aureus 3957
Subsystem of AGORA2 Staphylococcus aureus 3957, a genome-scale metabolic model of Staphylococcus aureus 3957, version 2.01. It holds 7 reactions and 8 genes.

1. 1-pyrroline-5-carboxylate dehydrogenase, EC 1.5.1.12
   1-Pyrroline-5-carboxylate + 2 H2O + NAD+ -> L-glutamate + H+ + NADH  (cytosol)
   Genes: G348_RS0106120

2. Glutamine Synthetase, EC 6.3.1.2
   ATP + L-glutamate + Ammonium -> ADP + L-glutamine + H+ + phosphate  (cytosol)
   Genes: 1278071.4.1932_18.peg

3. L-Glutamate:NADP+ oxidoreductase (transaminating), EC 1.4.1.13
   2 L-glutamate + NADP+ <-> 2-Oxoglutarate + L-glutamine + H+ + NADPH  (cytosol)
   Genes: G348_RS0113935 and G348_RS0113930

4. D-alanine transaminase, EC 2.6.1.21
   2-Oxoglutarate + D-alanine <-> D-Glutamate + Pyruvate  (cytosol)
   Genes: G348_RS0104110

5. glutamate racemase, EC 5.1.1.3
   D-Glutamate <-> L-glutamate  (cytosol)
   Genes: 1278071.4.1717.peg

6. glutamate synthase (NADH2), EC 1.4.1.13
   2-Oxoglutarate + L-glutamine + H+ + NADH -> 2 L-glutamate + NAD+  (cytosol)
   Genes: 1278071.4.2540_1.peg or 1278071.4.2541_2.peg

7. 1-pyrroline-5-carboxylate dehydrogenase, EC 1.5.1.12
   L-Glutamate 5-semialdehyde + H2O + NAD+ -> L-glutamate + 2 H+ + NADH  (cytosol)
   Genes: G348_RS0106120

Genes: G348_RS0104110, 1278071.4.1932_18.peg, G348_RS0113935, G348_RS0113930, 1278071.4.1717.peg, 1278071.4.2540_1.peg, 1278071.4.2541_2.peg, G348_RS0106120